One subsystem of SRR9220228.asm1 (Gibbons-Lab/2021_microbiome_course_data), a genome-scale metabolic model of an organism or community that the file does not name: 232 reactions and 251 genes (part 2 of 2).
The model file names no subsystems; reactions are grouped by the subsystem or pathway that their identifiers have in BiGG, VMH, KEGG or MetaCyc, so a group may be only a fragment of its pathway.

reaction | equation | compartment | EC | gene rule | PMID
L-leucine transport in via sodium symport | L-Leucine [periplasm] + Sodium [periplasm] ⇌ L-Leucine [cytosol] + Sodium [cytosol] | several | - | k141_69_28 | -
L leucine reversible transport via proton symport | H+ [extracellular space] + L-Leucine [extracellular space] → H+ [cytosol] + L-Leucine [cytosol] | several | - | k141_116_152 or k141_69_28 | -
Lipoate transport via proton symport | H+ [extracellular space] + Lipoate [extracellular space] → H+ [cytosol] + Lipoate [cytosol] | several | - | k141_412_202 | -
Laminoribiose transport via ABC-transporter | ATP [cytosol] + H2O [cytosol] + Laminaribiose [extracellular space] → ADP [cytosol] + H+ [cytosol] + Laminaribiose [cytosol] + Phosphate [cytosol] | several | - | (k141_219_27 and k141_219_83) or (k141_496_271 and k141_496_272 and k141_496_273) | -
Tripeptide transport | ATP [cytosol] + H2O [cytosol] + Lysine-glutamine-glycine tripeptide [extracellular space] → ADP [cytosol] + H+ [cytosol] + Lysine-glutamine-glycine tripeptide [cytosol] + Phosphate [cytosol] | several | - | k141_221_73 | -
L lysine transport out via proton antiport reversible | H+ [extracellular space] + L-Lysine [cytosol] → H+ [cytosol] + L-Lysine [extracellular space] | several | - | k141_126_58 or k141_485_24 | -
MALTHPabc | ATP [cytosol] + H2O [cytosol] + Maltoheptaose [extracellular space] → ADP [cytosol] + H+ [cytosol] + Maltoheptaose [cytosol] + Phosphate [cytosol] | several | - | k141_219_102 and k141_219_108 | -
Maltohexaose transport via ABC system | ATP [cytosol] + H2O [cytosol] + Maltohexaose [extracellular space] → ADP [cytosol] + H+ [cytosol] + Maltohexaose [cytosol] + Phosphate [cytosol] | several | - | k141_219_108 and k141_425_158 and k141_425_159 | -
Maltotriose transport via ABC system | ATP [cytosol] + H2O [cytosol] + Maltotriose [extracellular space] → ADP [cytosol] + H+ [cytosol] + Maltotriose [cytosol] + Phosphate [cytosol] | several | 3.6.3 | (k141_496_271 and k141_496_273) or (k141_219_108 and k141_425_158 and k141_425_159) or (k141_496_271 and k141_496_272 and k141_496_273) | -
Maltose transport via ABC system | ATP [cytosol] + H2O [cytosol] + Maltose [extracellular space] → ADP [cytosol] + H+ [cytosol] + Maltose [cytosol] + Phosphate [cytosol] | several | 3.6.3.19 | k141_219_108 or (k141_116_70 and k141_496_272) or (k141_219_102 and k141_219_108) or (k141_219_102 and k141_425_159) or (k141_425_158 and k141_425_159) or (k141_496_271 and k141_496_273) or (k141_116_69 and k141_116_71 and k141_496_273) or (k141_425_158 and k141_425_159 and k141_425_160) or (k141_496_271 and k141_496_272 and k141_496_273) | -
Maltose transport via PEP:Pyr PTS | Maltose [extracellular space] + Phosphoenolpyruvate [cytosol] → Maltose 6'-phosphate [cytosol] + Pyruvate [cytosol] | several | - | (k141_184_128 and k141_229_168) or (k141_221_87 and k141_229_167) or (k141_216_95 and k141_221_87 and k141_229_168) | -
L malate reversible transport via proton symport | H+ [extracellular space] + L-Malate [extracellular space] → H+ [cytosol] + L-Malate [cytosol] | several | - | k141_204_21 or k141_42_12 or k141_485_175 or k141_496_150 | -
Namalate symporter | L-Malate [extracellular space] + Sodium [extracellular space] → L-Malate [cytosol] + Sodium [cytosol] | several | - | k141_485_175 | -
Na+/malate symporter | L-Malate [extracellular space] + Sodium [extracellular space] → L-Malate [periplasm] + Sodium [periplasm] | several | - | k141_204_21 | -
D-mannose transport via PEP:Pyr PTS | D-Mannose [extracellular space] + Phosphoenolpyruvate [cytosol] → D-Mannose 6-phosphate [cytosol] + Pyruvate [cytosol] | several | - | k141_505_14 or (k141_147_208 and k141_229_168) or (k141_229_168 and k141_425_114) or (k141_229_168 and k141_425_115) or (k141_229_168 and k141_425_116) or (k141_38_20 and k141_38_21) or (k141_425_116 and k141_505_12) or (k141_147_208 and k141_216_95 and k141_229_168) or (k141_38_20 and k141_38_21 and k141_505_82) or (k141_425_116 and k141_496_308 and k141_505_11) or (k141_425_116 and k141_496_309 and k141_505_12) or (k141_425_114 and k141_425_116 and k141_496_309 and k141_505_12) | -
Melibiose transport via ABC system (import) | ATP [cytosol] + H2O [cytosol] + Melibiose [extracellular space] → ADP [cytosol] + H+ [cytosol] + Melibiose [cytosol] + Phosphate [cytosol] | several | - | k141_496_271 and k141_496_272 and k141_496_273 | -
D-methionine transport via ABC system | ATP [cytosol] + H2O [cytosol] + D-Methionine [extracellular space] → ADP [cytosol] + H+ [cytosol] + D-Methionine [cytosol] + Phosphate [cytosol] | several | - | (k141_275_6 and k141_275_7) or (k141_147_76 and k141_425_224 and k141_425_225) or (k141_184_106 and k141_275_6 and k141_275_7) or (k141_275_5 and k141_275_6 and k141_275_7) | -
L-Methionine S-oxide transport via ABC system | ATP [cytosol] + H2O [cytosol] + L-Methionine Sulfoxide [extracellular space] → ADP [cytosol] + H+ [cytosol] + L-Methionine Sulfoxide [cytosol] + Phosphate [cytosol] | several | - | k141_275_6 or (k141_275_5 and k141_275_6) | -
L-Methionine R-oxide transport via ABC system | ATP [cytosol] + H2O [cytosol] + L-methionine-R-sulfoxide [extracellular space] → ADP [cytosol] + H+ [cytosol] + L-methionine-R-sulfoxide [cytosol] + Phosphate [cytosol] | several | - | k141_275_6 or (k141_275_5 and k141_275_6) | -
L methionine R oxide transport via ABC system | ATP [cytosol] + H2O [cytosol] + L methionine R oxide [extracellular space] → ADP [cytosol] + H+ [cytosol] + L methionine R oxide [cytosol] + Phosphate [cytosol] | several | - | (k141_147_76 and k141_425_224 and k141_425_225) or (k141_275_5 and k141_275_6 and k141_275_7) | -
L methionine S oxide transport via ABC system | ATP [cytosol] + H2O [cytosol] + L Methionine S oxide [extracellular space] → ADP [cytosol] + H+ [cytosol] + L Methionine S oxide [cytosol] + Phosphate [cytosol] | several | - | (k141_147_76 and k141_425_224 and k141_425_225) or (k141_275_5 and k141_275_6 and k141_275_7) | -
L-methionine transport via ABC system | ATP [cytosol] + H2O [cytosol] + L-Methionine [extracellular space] → ADP [cytosol] + H+ [cytosol] + L-Methionine [cytosol] + Phosphate [cytosol] | several | - | k141_204_60 or k141_216_231 or k141_275_6 or k141_425_224 or k141_425_225 or (k141_275_5 and k141_275_6) or (k141_275_6 and k141_275_7) or (k141_147_76 and k141_425_224 and k141_425_225) or (k141_184_106 and k141_275_6 and k141_275_7) or (k141_275_5 and k141_275_6 and k141_275_7) | -
Mannitol transport via PEP:Pyr PTS | D-Mannitol [extracellular space] + Phosphoenolpyruvate [cytosol] → D-Mannitol 1-phosphate [cytosol] + Pyruvate [cytosol] | several | - | (k141_184_42 and k141_229_168) or (k141_184_42 and k141_41_2) or (k141_184_42 and k141_229_168 and k141_41_2) | -
Methanesulfonate transport via ABC system | ATP [cytosol] + H2O [cytosol] + Methanesulfonate [extracellular space] → ADP [cytosol] + H+ [cytosol] + Methanesulfonate [cytosol] + Phosphate [cytosol] | several | - | k141_216_246 and k141_454_5 | -
NADH: quinone oxidoreductas, NQR-type | 4 H+ [cytosol] + Sodium [cytosol] + NADH [cytosol] + Ubiquinone-8 [cytosol] → 3 H+ [periplasm] + Sodium [periplasm] + NAD+ [cytosol] + Ubiquinol-8 [cytosol] | several | - | k141_221_76 | -
Sodium proton antiporter (H:NA is 2) | 2 H+ [extracellular space] + Sodium [cytosol] → 2 H+ [cytosol] + Sodium [extracellular space] | several | - | k141_116_172 or k141_147_106 | -
Nitrate transport in via proton symport | H+ [extracellular space] + Nitrate [extracellular space] → H+ [cytosol] + Nitrate [cytosol] | several | - | k141_219_10 or k141_229_97 | -
Octadecanoate transport via proton symport | H+ [periplasm] + Octadecanoate (n-C18:0) [periplasm] → H+ [cytosol] + Octadecanoate (n-C18:0) [cytosol] | several | - | k141_147_38 | -
Octadecenoate transport via proton symport | H+ [periplasm] + Octadecenoate (n-C18:1) [periplasm] → H+ [cytosol] + Octadecenoate (n-C18:1) [cytosol] | several | - | k141_147_38 | -
L phenylalanine reversible transport via proton symport | H+ [extracellular space] + L-Phenylalanine [extracellular space] → H+ [cytosol] + L-Phenylalanine [cytosol] | several | - | k141_412_81 or k141_496_73 | -
PIMEtr | Pimelate [extracellular space] → Pimelate [cytosol] | several | - | - | -
Phosphate transport via ABC system | ATP [cytosol] + H2O [cytosol] + Phosphate [extracellular space] → ADP [cytosol] + H+ [cytosol] + 2 Phosphate [cytosol] | several | 3.6.3.27 | k141_116_92 or k141_184_169 or k141_184_170 or k141_184_171 or k141_485_108 or (k141_116_92 and k141_184_169) or (k141_184_169 and k141_184_170) or (k141_184_169 and k141_184_171) or (k141_184_169 and k141_204_61) or (k141_116_92 and k141_184_169 and k141_184_171) or (k141_184_169 and k141_184_170 and k141_184_171) | -
Phosphate transport in/out via three Na+ symporter | 3 Sodium [extracellular space] + Phosphate [extracellular space] → 3 Sodium [cytosol] + Phosphate [cytosol] | several | - | k141_412_231 | -
Diphosphate transport in via ABC system | ATP [cytosol] + H2O [cytosol] + Diphosphate [extracellular space] → ADP [cytosol] + H+ [cytosol] + Phosphate [cytosol] + Diphosphate [cytosol] | several | - | k141_116_92 and k141_184_169 | -
Diphosphate transporter, | H+ [extracellular space] + Diphosphate [extracellular space] → H+ [cytosol] + Diphosphate [cytosol] | several | - | k141_485_108 | -
Tripeptide Opp3 transport | ATP [cytosol] + H2O [cytosol] + Proline-histidine-glutamine tripeptide [extracellular space] → ADP [cytosol] + H+ [cytosol] + Phosphate [cytosol] + Proline-histidine-glutamine tripeptide [cytosol] | several | - | k141_204_83 and k141_219_27 and k141_219_28 and k141_219_29 and k141_219_30 | -
L-proline transport via ABC system | ATP [cytosol] + H2O [cytosol] + L-Proline [extracellular space] → ADP [cytosol] + H+ [cytosol] + Phosphate [cytosol] + L-Proline [cytosol] | several | - | k141_147_245 or k141_204_60 or k141_216_231 or k141_425_224 or k141_425_225 or k141_69_117 or (k141_147_245 and k141_147_246) or (k141_299_143 and k141_299_144) | -
Putrescine transport via ABC system | ATP [cytosol] + H2O [cytosol] + Putrescine [extracellular space] → ADP [cytosol] + H+ [cytosol] + Phosphate [cytosol] + Putrescine [cytosol] | several | 3.6.3.31 | k141_204_150 or k141_216_70 or k141_219_194 or (k141_216_70 and k141_216_72 and k141_216_73) or (k141_204_149 and k141_216_70 and k141_216_71 and k141_216_72) or (k141_204_150 and k141_204_151 and k141_204_152 and k141_216_73) or (k141_204_151 and k141_216_70 and k141_216_72 and k141_216_73) | -
Agmatine/putrescine antiporter (periplasm) | Agmatine [periplasm] + Putrescine [cytosol] ⇌ Agmatine [cytosol] + Putrescine [periplasm] | several | - | k141_484_42 | -
Riboflavin transport in via proton symport | H+ [extracellular space] + Riboflavin C17H20N4O6 [extracellular space] → H+ [cytosol] + Riboflavin C17H20N4O6 [cytosol] | several | - | k141_485_32 | -
L-rhamnose transport (ATP-dependent) | ATP [cytosol] + H2O [cytosol] + L-Rhamnose [extracellular space] → ADP [cytosol] + H+ [cytosol] + Phosphate [cytosol] + L-Rhamnose [cytosol] | several | - | k141_153_2 and k141_153_3 and k141_219_29 | -
Salicin transport via PEP:Pyr PTS | Phosphoenolpyruvate [cytosol] + Salicin [extracellular space] → Pyruvate [cytosol] + Salicin 6-phosphate [cytosol] | several | - | k141_229_168 or (k141_184_166 and k141_229_168) | -
SALCt | Salicylate [extracellular space] ⇌ Salicylate [cytosol] | several | - | - | -
Tripeptide transport | ATP [cytosol] + H2O [cytosol] + Serine-glutamine-glycine tripeptide [extracellular space] → ADP [cytosol] + H+ [cytosol] + Phosphate [cytosol] + Serine-glutamine-glycine tripeptide [cytosol] | several | - | k141_221_73 or (k141_204_83 and k141_219_27 and k141_219_28 and k141_219_29 and k141_219_30) | -
L-serine transport via ABC system (periplasm) | ATP [cytosol] + H2O [cytosol] + L-Serine [periplasm] → ADP [cytosol] + H+ [cytosol] + Phosphate [cytosol] + L-Serine [cytosol] | several | - | k141_116_65 and k141_116_66 and k141_116_67 and k141_454_42 | -
L serine reversible transport via proton symport | H+ [extracellular space] + L-Serine [extracellular space] → H+ [cytosol] + L-Serine [cytosol] | several | - | k141_126_31 or k141_147_219 or k141_299_26 or k141_496_73 | -
SKMt2 | H+ [extracellular space] + Shikimate [extracellular space] → H+ [cytosol] + Shikimate [cytosol] | several | - | k141_42_17 | -
Siderophore Mediated Iron Acquisition: Staphyloferrin A transport via ABC | ATP [cytosol] + H2O [cytosol] + Iron bound extracellular staphyloferrin B [extracellular space] → ADP [cytosol] + Fe2+ [cytosol] + H+ [cytosol] + Phosphate [cytosol] + Staphyloferrin B [cytosol] | several | - | k141_484_55 and k141_484_56 and k141_484_57 | -
STFRNBt | Staphyloferrin B [cytosol] → Staphyloferrin B [extracellular space] | several | - | - | -
Siderophore Mediated Iron Acquisition: Staphyloferrin B transport via ABC | ATP [cytosol] + H2O [cytosol] + Iron bound extracellular staphyloferrin A [extracellular space] → ADP [cytosol] + Fe2+ [cytosol] + H+ [cytosol] + Phosphate [cytosol] + Staphyloferrin A [cytosol] | several | - | k141_412_40 and k141_484_55 | -
Siderophore Mediated Iron Acquisition: Staphyloferrin A export | ATP [cytosol] + H2O [cytosol] + Staphyloferrin A [cytosol] → ADP [cytosol] + H+ [cytosol] + Phosphate [cytosol] + Staphyloferrin A [extracellular space] | several | - | k141_484_55 and k141_484_56 and k141_484_57 | -
Sulfate transport in via proton symport | H+ [extracellular space] + Sulfate [extracellular space] → H+ [cytosol] + Sulfate [cytosol] | several | - | k141_216_11 | -
Spermidine transport via ABC system | ATP [cytosol] + H2O [cytosol] + Spermidine [extracellular space] → ADP [cytosol] + H+ [cytosol] + Phosphate [cytosol] + Spermidine [cytosol] | several | 3.6.3.31 | k141_216_70 or k141_216_72 or (k141_216_70 and k141_216_72 and k141_216_73) or (k141_204_149 and k141_216_70 and k141_216_71 and k141_216_72) or (k141_204_150 and k141_204_151 and k141_204_152 and k141_216_73) or (k141_204_151 and k141_216_70 and k141_216_72 and k141_216_73) | -
Sucrose ABC transporter (periplasm) | ATP [cytosol] + H2O [cytosol] + Sucrose [periplasm] → ADP [cytosol] + H+ [cytosol] + Phosphate [cytosol] + Sucrose [cytosol] | several | - | k141_219_108 and k141_425_159 and k141_496_272 | -
Sucrose transport via PEP:Pyr PTS | Phosphoenolpyruvate [cytosol] + Sucrose [extracellular space] → Pyruvate [cytosol] + Sucrose 6-phosphate [cytosol] | several | - | k141_184_166 or k141_229_168 or (k141_184_166 and k141_229_168) or (k141_229_156 and k141_229_168) or (k141_229_168 and k141_496_44) | -
Sulfoacetate transport via ABC system | ATP [cytosol] + H2O [cytosol] + Sulfoacetate [extracellular space] → ADP [cytosol] + H+ [cytosol] + Phosphate [cytosol] + Sulfoacetate [cytosol] | several | - | k141_216_246 and k141_454_5 | -
Sulfate transport via ABC system | ATP [cytosol] + H2O [cytosol] + Sulfate [extracellular space] → ADP [cytosol] + H+ [cytosol] + Phosphate [cytosol] + Sulfate [cytosol] | several | 3.6.3.25 | k141_204_15 or k141_229_162 or k141_229_163 or (k141_204_15 and k141_412_124) or (k141_229_162 and k141_412_124) or (k141_229_161 and k141_229_162 and k141_229_163 and k141_372_67) | -
Sulfur diffusion | Sulfur [extracellular space] ⇌ Sulfur [cytosol] | several | - | none (spontaneous) | -
Tartrate/succinate antiporter | Succinate [cytosol] + L-tartrate [extracellular space] ⇌ Succinate [extracellular space] + L-tartrate [cytosol] | several | - | k141_412_240 | -
Taurine transport via ABC system | ATP [cytosol] + H2O [cytosol] + Taurine [extracellular space] → ADP [cytosol] + H+ [cytosol] + Phosphate [cytosol] + Taurine [cytosol] | several | 3.6.3.36 | k141_454_4 or k141_454_5 or k141_454_6 or (k141_216_246 and k141_454_5) or (k141_216_244 and k141_216_246 and k141_216_247) | -
Thymidine transport in via proton symport | H+ [extracellular space] + Thymidine [extracellular space] → H+ [cytosol] + Thymidine [cytosol] | several | - | k141_147_211 or k141_147_214 or k141_147_5 | -
Thiamine transport via ABC system | ATP [cytosol] + H2O [cytosol] + Thiamin [extracellular space] → ADP [cytosol] + H+ [cytosol] + Phosphate [cytosol] + Thiamin [cytosol] | several | - | k141_204_71 | -
L threonine reversible transport via proton symport | H+ [extracellular space] + L-Threonine [extracellular space] → H+ [cytosol] + L-Threonine [cytosol] | several | - | k141_496_73 | -
Trehalose  transport via ABC system | ATP [cytosol] + H2O [cytosol] + Trehalose [extracellular space] → ADP [cytosol] + H+ [cytosol] + Phosphate [cytosol] + Trehalose [cytosol] | several | - | (k141_219_102 and k141_219_108) or (k141_496_271 and k141_496_273) | -
Trehalose transport via PEP:Pyr PTS | Phosphoenolpyruvate [cytosol] + Trehalose [extracellular space] → Pyruvate [cytosol] + Alpha,alpha'-Trehalose 6-phosphate [cytosol] | several | 2.7.1.69 | (k141_184_166 and k141_229_168) or (k141_216_95 and k141_221_87) or (k141_229_168 and k141_496_44) | -
L tryptophan reversible transport via proton symport | H+ [extracellular space] + L-Tryptophan [extracellular space] → H+ [cytosol] + L-Tryptophan [cytosol] | several | - | k141_412_81 or k141_496_73 | -
Thiosulfate permease | H+ [extracellular space] + Thiosulfate [extracellular space] → H+ [cytosol] + Thiosulfate [cytosol] | several | - | k141_425_293 | -
Thiosulfate transport via ABC system | ATP [cytosol] + H2O [cytosol] + Thiosulfate [extracellular space] → ADP [cytosol] + H+ [cytosol] + Phosphate [cytosol] + Thiosulfate [cytosol] | several | 3.6.3.25 | k141_204_15 or k141_229_162 or (k141_204_15 and k141_412_124) or (k141_229_162 and k141_412_124) or (k141_229_161 and k141_229_162 and k141_229_163 and k141_372_67) | -
Tetradecanoate transport via proton symport | H+ [periplasm] + Tetradecanoate (n-C14:0) [periplasm] → H+ [cytosol] + Tetradecanoate (n-C14:0) [cytosol] | several | - | k141_147_37 | -
Tetracyline/H+ Antiport | H+ [extracellular space] + Tetracycline [cytosol] → H+ [cytosol] + Tetracycline [extracellular space] | several | - | k141_216_142 | -
L tyrosine reversible transport via proton symport | H+ [extracellular space] + L-Tyrosine [extracellular space] → H+ [cytosol] + L-Tyrosine [cytosol] | several | - | k141_412_81 or k141_496_73 | -
Urate permease | H+ [extracellular space] + Urate [extracellular space] → H+ [cytosol] + Urate [cytosol] | several | - | k141_252_12 | -
Uracil transport in via proton symport | H+ [extracellular space] + Uracil [extracellular space] → H+ [cytosol] + Uracil [cytosol] | several | - | k141_216_176 or k141_229_92 or k141_252_12 or k141_484_8 | -
L-valine transport via ABC system | ATP [cytosol] + H2O [cytosol] + L-Valine [extracellular space] → ADP [cytosol] + H+ [cytosol] + Phosphate [cytosol] + L-Valine [cytosol] | several | - | k141_204_60 or k141_216_231 or k141_425_224 or k141_425_225 or (k141_116_64 and k141_116_65 and k141_116_66 and k141_116_67) | -
L valine reversible transport via proton symport | H+ [extracellular space] + L-Valine [extracellular space] → H+ [cytosol] + L-Valine [cytosol] | several | - | k141_116_152 or k141_69_28 | -
Xanthine transport in via proton symport | H+ [extracellular space] + Xanthine [extracellular space] → H+ [cytosol] + Xanthine [cytosol] | several | - | k141_184_98 or k141_252_12 or k141_252_17 | -
Xylotriose ABC transport | ATP [cytosol] + H2O [cytosol] + Xylotriose [extracellular space] → ADP [cytosol] + H+ [cytosol] + Phosphate [cytosol] + Xylotriose [cytosol] | several | - | k141_219_83 | -
Oligo-xylan ABC transport | ATP [cytosol] + H2O [cytosol] + Xylan (4 backbone units, 1 glcur side chain) [extracellular space] → ADP [cytosol] + H+ [cytosol] + Phosphate [cytosol] + Xylan (4 backbone units, 1 glcur side chain) [cytosol] | several | - | k141_219_83 or (k141_147_196 and k141_153_2 and k141_153_3 and k141_219_29 and k141_219_84) | -
Xylobiose ABC transport | ATP [cytosol] + H2O [cytosol] + Xylobiose [extracellular space] → ADP [cytosol] + H+ [cytosol] + Phosphate [cytosol] + Xylobiose [cytosol] | several | - | k141_219_83 | -
D-xylose transport via ABC system | ATP [cytosol] + H2O [cytosol] + D-Xylose [extracellular space] → ADP [cytosol] + H+ [cytosol] + Phosphate [cytosol] + D-Xylose [cytosol] | several | - | k141_219_83 or (k141_184_197 and k141_505_130) or (k141_147_196 and k141_153_2 and k141_153_3 and k141_219_29 and k141_219_84) | -
D-xylose transport in via proton symport | H+ [extracellular space] + D-Xylose [extracellular space] → H+ [cytosol] + D-Xylose [cytosol] | several | - | k141_485_47 or k141_496_274 | -
Facilitated diffusion | Folate [extracellular space] → Folate [cytosol] | several | - | k141_485_32 | -
Acetoin transport via ABC system | R Acetoin [extracellular space] + ATP [cytosol] + H2O [cytosol] → R Acetoin [cytosol] + ADP [cytosol] + H+ [cytosol] + Phosphate [cytosol] | several | - | k141_216_79 or (k141_204_45 and k141_216_79) | -
Acetoin efflux  via ABC system | R Acetoin [cytosol] + ATP [cytosol] + H2O [cytosol] → R Acetoin [extracellular space] + ADP [cytosol] + H+ [cytosol] + Phosphate [cytosol] | several | - | k141_204_45 and k141_216_79 | -
Arginineornithine antiporter | L-Arginine [extracellular space] + L Ornithine [cytosol] ⇌ L-Arginine [cytosol] + L Ornithine [extracellular space] | several | - | k141_221_104 | -
Ornithine transport in via proton symport | H+ [extracellular space] + L Ornithine [extracellular space] → H+ [cytosol] + L Ornithine [cytosol] | several | - | k141_221_104 | -
Cadminum transport out via antiport | Cadmium [cytosol] + H+ [extracellular space] + Potassium [extracellular space] → Cadmium [extracellular space] + H+ [cytosol] + Potassium [cytosol] | several | - | k141_204_3 | -
Potassium transport via uniport (facilitated diffusion) | Potassium [extracellular space] ⇌ Potassium [cytosol] | several | - | k141_104_11 or k141_219_34 | -
NAKtr | Potassium [cytosol] + Sodium [extracellular space] → Potassium [extracellular space] + Sodium [cytosol] | several | - | k141_69_104 | -
Potassium ABC transporter | ATP [cytosol] + H2O [cytosol] + Potassium [extracellular space] → ADP [cytosol] + H+ [cytosol] + Potassium [cytosol] + Phosphate [cytosol] | several | 3.6.3.10, 3.6.3.12 | k141_241_24 or k141_241_25 or (k141_241_24 and k141_241_25) or (k141_241_23 and k141_241_24 and k141_241_25) | -
Ammonium transport out via K+ antiport | Potassium [cytosol] + Ammonium [extracellular space] → Potassium [extracellular space] + Ammonium [cytosol] | several | - | k141_69_78 | -
Zinc transport out via antiport | H+ [extracellular space] + Potassium [extracellular space] + Zinc [cytosol] → H+ [cytosol] + Potassium [cytosol] + Zinc [extracellular space] | several | - | k141_204_3 | -
Zinc transport via ABC system | ATP [cytosol] + H2O [cytosol] + Zinc [extracellular space] → ADP [cytosol] + H+ [cytosol] + Phosphate [cytosol] + Zinc [cytosol] | several | 3.6.3.5 | k141_116_50 or k141_147_176 or k141_425_171 or (k141_425_170 and k141_425_171) or (k141_425_171 and k141_425_172) or (k141_425_171 and k141_425_271) or (k141_116_40 and k141_116_41 and k141_116_42 and k141_116_43 and k141_221_186) | -
Choline transport via ABC system | ATP [cytosol] + Choline [extracellular space] + H2O [cytosol] → ADP [cytosol] + Choline [cytosol] + H+ [cytosol] + Phosphate [cytosol] | several | - | k141_147_245 or (k141_147_243 and k141_147_245) or (k141_147_245 and k141_147_246) or (k141_147_244 and k141_147_245 and k141_299_144) | -
T00114b | ATP [cytosol] + Choline [cytosol] + H2O [cytosol] → ADP [cytosol] + Choline [extracellular space] + H+ [cytosol] + Phosphate [cytosol] | several | - | k141_147_245 | -
Cobalt (Co+2) transport via diffusion (extracellular to cytoplasm) | Co2+ [cytosol] ⇌ Co2+ [extracellular space] | several | - | k141_126_49 or k141_372_64 | -
Cobalt transport via ABC system | ATP [cytosol] + Co2+ [extracellular space] + H2O [cytosol] → ADP [cytosol] + Co2+ [cytosol] + H+ [cytosol] + Phosphate [cytosol] | several | - | k141_147_165 or k141_204_71 or k141_485_32 or (k141_116_40 and k141_116_41 and k141_116_42 and k141_116_43 and k141_221_186) | -
Copper transport via ABC system | ATP [cytosol] + Copper [extracellular space] + H2O [cytosol] → ADP [cytosol] + Copper [cytosol] + H+ [cytosol] + Phosphate [cytosol] | several | 3.6.3.4 | k141_69_111 | -
Copper export via ATPase | ATP [cytosol] + Copper [cytosol] + H2O [cytosol] → ADP [cytosol] + Copper [extracellular space] + H+ [cytosol] + Phosphate [cytosol] | several | 3.6.3.4 | k141_69_111 | -
LACLt2 | L-Lactate [extracellular space] ⇌ L-Lactate [cytosol] | several | - | k141_184_50 | -
L LACt3 | H+ [extracellular space] + L-Lactate [cytosol] → H+ [cytosol] + L-Lactate [extracellular space] | several | - | k141_221_152 | -
Magnesium transport via ABC system | ATP [cytosol] + H2O [cytosol] + Magnesium [extracellular space] → ADP [cytosol] + H+ [cytosol] + Magnesium [cytosol] + Phosphate [cytosol] | several | 3.6.3.2 | k141_496_42 | -
Magnesium transport in/out via permease (no H+) | Magnesium [cytosol] ⇌ Magnesium [extracellular space] | several | - | k141_116_12 or k141_126_49 or k141_372_64 | -
Manganese transport via ABC system | ATP [cytosol] + H2O [cytosol] + Manganese [extracellular space] → ADP [cytosol] + H+ [cytosol] + Manganese [cytosol] + Phosphate [cytosol] | several | 3.6.3.35 | k141_425_171 or k141_496_242 or (k141_204_11 and k141_425_170) | -
T0034b | ATP [cytosol] + H2O [cytosol] + Manganese [cytosol] → ADP [cytosol] + H+ [cytosol] + Manganese [extracellular space] + Phosphate [cytosol] | several | 3.6.3.35 | k141_425_172 | -
Manganese transport in via proton symport | H+ [extracellular space] + Manganese [extracellular space] → H+ [cytosol] + Manganese [cytosol] | several | - | k141_147_6 | -
Mn2t | 2 H+ [extracellular space] + Manganese [cytosol] → 2 H+ [cytosol] + Manganese [extracellular space] | several | - | k141_147_6 | -
Molybdate transport via ABC system | ATP [cytosol] + H2O [cytosol] + Molybdate [extracellular space] → ADP [cytosol] + H+ [cytosol] + Molybdate [cytosol] + Phosphate [cytosol] | several | 3.6.3.29 | k141_204_15 or k141_204_16 or k141_229_162 or (k141_204_14 and k141_204_15) or (k141_204_15 and k141_412_124) or (k141_204_15 and k141_425_5) or (k141_204_16 and k141_229_162) or (k141_229_162 and k141_412_124) or (k141_204_14 and k141_204_15 and k141_204_16) | -
T06232b | ATP [cytosol] + H2O [cytosol] + Molybdate [cytosol] → ADP [cytosol] + H+ [cytosol] + Molybdate [extracellular space] + Phosphate [cytosol] | several | 3.6.3.29 | k141_204_15 and k141_425_5 | -
Nickel transport via ABC system | ATP [cytosol] + H2O [cytosol] + Nickel [extracellular space] → ADP [cytosol] + H+ [cytosol] + Nickel [cytosol] + Phosphate [cytosol] | several | 3.6.3.24 | k141_275_7 or (k141_116_40 and k141_116_41 and k141_116_43 and k141_204_85) or (k141_116_41 and k141_147_196 and k141_219_84 and k141_496_174) or (k141_116_40 and k141_116_41 and k141_116_42 and k141_116_43 and k141_221_186) | -
Nickel transport in/out via permease(noH+) | Nickel [cytosol] ⇌ Nickel [extracellular space] | several | - | k141_126_49 | -
Nitrite transport in via proton symport, reversible | H+ [extracellular space] + Nitrite [extracellular space] → H+ [cytosol] + Nitrite [cytosol] | several | - | k141_116_155 or k141_219_10 or k141_229_97 | -
Nitrite transport out via proton antiport | H+ [extracellular space] + Nitrite [cytosol] → H+ [cytosol] + Nitrite [extracellular space] | several | - | k141_116_155 | -
D-ribose transport via ABC system | ATP [cytosol] + H2O [cytosol] + D-Ribose [extracellular space] → ADP [cytosol] + H+ [cytosol] + Phosphate [cytosol] + D-Ribose [cytosol] | several | 3.6.3.17 | (k141_147_226 and k141_184_198) or (k141_219_102 and k141_219_108) or (k141_219_102 and k141_425_159) or (k141_116_69 and k141_116_71 and k141_496_273) or (k141_184_197 and k141_184_198 and k141_184_199) or (k141_184_9 and k141_454_44 and k141_505_130) or (k141_184_196 and k141_184_197 and k141_184_198 and k141_184_199) | -
D ribose transport out via ABC system | ATP [cytosol] + H2O [cytosol] + D-Ribose [cytosol] → ADP [cytosol] + H+ [cytosol] + Phosphate [cytosol] + D-Ribose [extracellular space] | several | - | k141_184_196 and k141_184_197 and k141_184_198 and k141_184_199 | -

Subsystem: Transport